Lipopolysaccharide Biosynthesis / Recycling in Achromobacter xylosoxidans
Subsystem of Achromobacter xylosoxidans GCA_027529565.1 (cristalzucsd/Achromobacter_xylosoxidans), a genome-scale metabolic model of Achromobacter xylosoxidans. It holds 41 reactions and 34 genes.
The model file names no subsystems; reactions are grouped by the subsystem or pathway that their identifiers have in BiGG, VMH, KEGG or MetaCyc, so a group may be only a fragment of its pathway.

1. Glucosyltransferase I (LPS core synthesis)
   Inner core oligosaccharide lipid A (E coli) + UDPglucose -> H+ + Glucosyl-inner core oligosaccharide lipid A + UDP  (cytoplasm)
   Genes: G_MCZ8393300__46__1

2. Glucosyltransferase III (LPS core synthesis)
   Glucosyl-galactosyl-glucosyl-inner core oligosaccharide lipid A + UDPglucose -> H+ + Glucosyl-glucosyl-galactosyl-glucosyl-inner core oligosaccharide lipid A + UDP  (cytoplasm)
   Genes: G_MCZ8393302__46__1

3. Heptosyltransferase IV (LPS core synthesis), EC 2.4.1.56
   ADP-L-glycero-D-manno-heptose + Glucosyl-glucosyl-galactosyl-glucosyl-inner core oligosaccharide lipid A -> H+ + ADP + Core oligosaccharide lipid A  (cytoplasm)
   Genes: G_MCZ8392299__46__1

4. Core oligosaccharide lipid A transport via ABC system (periplasm)
   ATP [cytoplasm] + H2O [cytoplasm] + Core oligosaccharide lipid A [cytoplasm] -> H+ [cytoplasm] + ADP [cytoplasm] + Phosphate [cytoplasm] + Core oligosaccharide lipid A [periplasm]
   Genes: G_MCZ8393309__46__1

5. Core oligosaccharide lipid A transport via ABC system (periplasm to extracellular)
   ATP [cytoplasm] + Core oligosaccharide lipid A [periplasm] + H2O [cytoplasm] -> H+ [cytoplasm] + ADP [cytoplasm] + Phosphate [cytoplasm] + Core oligosaccharide lipid A [extracellular]
   Genes: (G_MCZ8392645__46__1 or G_MCZ8392645__46__1) and G_MCZ8391483__46__1 and G_MCZ8391484__46__1 and G_MCZ8390717__46__1 and G_MCZ8393767__46__1 and G_MCZ8391485__46__1 and G_MCZ8388761__46__1

6. Core oligosaccharide lipid A:hexadecanoate transferase (n-C16:0) (extracellular membrane)
   H+ + Core oligosaccharide lipid A + Hexadecanoate (n-C16:0) -> Hepta-acylated core oligosaccharide lipid A (E. coli) + H2O  (extracellular)
   Genes: G_MCZ8388663__46__1

7. Enterobacterial common antigen transferase (flippase, cytoplasm to periplasm)
   Undecaprenyl-diphospho N-acetylglucosamine-N-acetylmannosaminuronate-N-acetamido-4,6-dideoxy-D-galactose [cytoplasm] -> Undecaprenyl-diphospho N-acetylglucosamine-N-acetylmannosaminuronate-N-acetamido-4,6-dideoxy-D-galactose [periplasm]
   Genes: G_MCZ8390959__46__1

8. KDO(2)-lipid IV A transport via ABC system (periplasm to extracellular)
   ATP [cytoplasm] + KDO(2)-lipid IV(A) [periplasm] + H2O [cytoplasm] -> H+ [cytoplasm] + ADP [cytoplasm] + Phosphate [cytoplasm] + KDO(2)-lipid IV(A) [extracellular]
   Genes: G_MCZ8391483__46__1

9. Arabinose modified core oligosaccharide lipid A transport via ABC system (periplasm to extracellular)
   ATP [cytoplasm] + 4-Amino-4-deoxy-L-arabinose modified core oligosaccharide lipid A [periplasm] + H2O [cytoplasm] -> H+ [cytoplasm] + ADP [cytoplasm] + Phosphate [cytoplasm] + 4-Amino-4-deoxy-L-arabinose modified core oligosaccharide lipid A [extracellular]
   Genes: G_MCZ8391483__46__1

10. Enterobacterial common antigen (x4) core oligosaccharide lipid A transport via ABC system (periplasm to extracellular)
   ATP [cytoplasm] + (enterobacterial common antigen)x4 core oligosaccharide lipid A [periplasm] + H2O [cytoplasm] -> H+ [cytoplasm] + ADP [cytoplasm] + Phosphate [cytoplasm] + (enterobacterial common antigen)x4 core oligosaccharide lipid A [extracellular]
   Genes: G_MCZ8391272__46__1

11. Core oligosaccharide lipid A diphosphate transport via ABC system (periplasm to extracellular)
   Core oligosaccharide lipid A diphosphate [periplasm] + ATP [cytoplasm] + H2O [cytoplasm] -> H+ [cytoplasm] + ADP [cytoplasm] + Phosphate [cytoplasm] + Core oligosaccharide lipid A diphosphate [extracellular]
   Genes: G_MCZ8391483__46__1

12. Sedoheptulose 7-phosphate isomerase, EC 5.3.1.28
   Sedoheptulose 7-phosphate -> D-Glycero-D-manno-heptose 7-phosphate  (cytoplasm)
   Genes: G_MCZ8391471__46__1

13. D-glycero-D-manno-heptose 7-phosphate kinase
   ATP + D-Glycero-D-manno-heptose 7-phosphate -> H+ + ADP + D-Glycero-D-manno-heptose 1,7-bisphosphate  (cytoplasm)
   Genes: G_MCZ8390578__46__1

14. D-glycero-D-manno-heptose 1,7-bisphosphate phosphatase
   H2O + D-Glycero-D-manno-heptose 1,7-bisphosphate -> Phosphate + D-Glycero-D-manno-heptose 1-phosphate  (cytoplasm)
   Genes: G_MCZ8388773__46__1

15. D-glycero-D-manno-hepose 1-phosphate adenyltransferase, EC 2.7.7.70
   H+ + ATP + D-Glycero-D-manno-heptose 1-phosphate -> Diphosphate + ADP-D-glycero-D-manno-heptose  (cytoplasm)
   Genes: G_MCZ8389155__46__1 or G_MCZ8390578__46__1

16. ADP-D-glycero-D-manno-heptose epimerase, EC 5.1.3.20
   ADP-D-glycero-D-manno-heptose -> ADP-L-glycero-D-manno-heptose  (cytoplasm)
   Genes: G_MCZ8390577__46__1

17. Heptosyltransferase III (LPS core synthesis)
   ADP-L-glycero-D-manno-heptose + Phospho-heptosyl-heptosyl-kdo2-lipidA -> Heptosyl-phospho-heptosyl-heptosyl-kdo2-lipidA + H+ + ADP  (cytoplasm)
   Genes: G_MCZ8391037__46__1

18. Heptosyltransferase I (LPS core synthesis), EC 2.4
   ADP-L-glycero-D-manno-heptose + KDO(2)-lipid (A) -> H+ + Heptosyl-kdo2-lipidA + ADP  (cytoplasm)
   Genes: G_MCZ8391037__46__1

19. Undecaprenyl phosphate-L-Ara4FN transferase
   Uridine 5''-diphospho-{beta}-4-deoxy-4-formamido-L-arabinose + Undecaprenyl phosphate -> Undecaprenyl phosphate-4-amino-4-formyl-L-arabinose + UDP  (cytoplasm)
   Genes: G_MCZ8392532__46__1

20. 3-deoxy -D-manno-octulosonic -acid 8-phosphate synthase, EC 2.5.1.55
   Phosphoenolpyruvate + H2O + D-Arabinose 5-phosphate -> Phosphate + 3-Deoxy-D-manno-octulosonate 8-phosphate  (cytoplasm)
   Genes: G_MCZ8390836__46__1

21. 3-deoxy-manno-octulosonate-8-phosphatase, EC 3.1.3.45
   H2O + 3-Deoxy-D-manno-octulosonate 8-phosphate -> Phosphate + 3-Deoxy-D-manno-2-octulosonate  (cytoplasm)
   Genes: G_MCZ8391486__46__1

22. 3-deoxy-manno-octulosonate cytidylyltransferase, EC 2.7.7.38
   CTP + 3-Deoxy-D-manno-2-octulosonate -> Diphosphate + CMP-3-deoxy-D-manno-octulosonate  (cytoplasm)
   Genes: G_MCZ8390751__46__1

23. 3-deoxy-D-manno-octulosonic acid transferase, EC 2.4.99.12
   CMP-3-deoxy-D-manno-octulosonate + 2,3,2'3'-Tetrakis(beta-hydroxymyristoyl)-D-glucosaminyl-1,6-beta-D-glucosamine 1,4'-bisphosphate -> H+ + CMP + KDO-lipid IV(A)  (cytoplasm)
   Genes: G_MCZ8391036__46__1

24. 3-deoxy-D-manno-octulosonic acid transferase, EC 2.4.99.13
   CMP-3-deoxy-D-manno-octulosonate + KDO-lipid IV(A) -> H+ + CMP + KDO(2)-lipid IV(A)  (cytoplasm)
   Genes: G_MCZ8391036__46__1

25. Endotoxin Synthesis (lauroyl transferase), EC 2.3.1.241
   Dodecanoyl-ACP (n-C12:0ACP) + KDO(2)-lipid IV(A) -> KDO(2)-lipid IV(A) with laurate + Acyl carrier protein  (cytoplasm)
   Genes: G_MCZ8390976__46__1 or G_MCZ8390976__46__1

26. UDP-N-acetylglucosamine acyltransferase, EC 2.3.1.129
   UDP-N-acetyl-D-glucosamine + (R)-3-Hydroxytetradecanoyl-[acyl-carrier protein] <-> UDP-3-O-(3-hydroxytetradecanoyl)-N-acetylglucosamine + Acyl carrier protein  (cytoplasm)
   Genes: G_MCZ8394112__46__1

27. UDP-3-O-acetylglucosamine deacetylase, EC 3.5.1.108
   UDP-3-O-(3-hydroxytetradecanoyl)-N-acetylglucosamine + H2O -> Acetate + UDP-3-O-(3-hydroxytetradecanoyl)-D-glucosamine  (cytoplasm)
   Genes: G_MCZ8388651__46__1

28. UDP-3-O-(3-hydroxymyristoyl)glucosamine acyltransferase, EC 2.3.1.191
   UDP-3-O-(3-hydroxytetradecanoyl)-D-glucosamine + (R)-3-Hydroxytetradecanoyl-[acyl-carrier protein] -> H+ + UDP-2,3-bis(3-hydroxytetradecanoyl)glucosamine + Acyl carrier protein  (cytoplasm)
   Genes: G_MCZ8394114__46__1

29. UDP-sugar hydrolase, EC 3.6.1.54
   UDP-2,3-bis(3-hydroxytetradecanoyl)glucosamine + H2O -> 2 H+ + UMP + 2,3-Bis(3-hydroxytetradecanoyl)-beta-D-glucosaminyl 1-phosphate  (cytoplasm)
   Genes: G_MCZ8394215__46__1

30. Lipid A disaccaride synthase, EC 2.4.1.182
   2,3-Bis(3-hydroxytetradecanoyl)-beta-D-glucosaminyl 1-phosphate + UDP-2,3-bis(3-hydroxytetradecanoyl)glucosamine -> H+ + Lipid A Disaccharide + UDP  (cytoplasm)
   Genes: G_MCZ8394111__46__1

31. Tetraacyldisaccharide 4'kinase, EC 2.7.1.130
   ATP + Lipid A Disaccharide -> H+ + ADP + 2,3,2'3'-Tetrakis(beta-hydroxymyristoyl)-D-glucosaminyl-1,6-beta-D-glucosamine 1,4'-bisphosphate  (cytoplasm)
   Genes: G_MCZ8390753__46__1

32. Endotoxin Synthesis (myristoyl transferase), EC 2.3.1.243
   KDO(2)-lipid IV(A) with laurate + Myristoyl-ACP (n-C14:0ACP) -> KDO(2)-lipid (A) + Acyl carrier protein  (cytoplasm)
   Genes: G_MCZ8390977__46__1

33. Lipid A transport via ABC system (periplasm)
   KDO(2)-lipid (A) [cytoplasm] + ATP [cytoplasm] + H2O [cytoplasm] -> H+ [cytoplasm] + ADP [cytoplasm] + Phosphate [cytoplasm] + KDO(2)-lipid (A) [periplasm]
   Genes: G_MCZ8393309__46__1

34. Lipid A transport via ABC system (periplasm to extracellular)
   KDO(2)-lipid (A) [periplasm] + ATP [cytoplasm] + H2O [cytoplasm] -> H+ [cytoplasm] + ADP [cytoplasm] + Phosphate [cytoplasm] + KDO(2)-lipid (A) [extracellular]
   Genes: (G_MCZ8392645__46__1 or G_MCZ8392645__46__1) and G_MCZ8391483__46__1 and G_MCZ8391484__46__1 and G_MCZ8390717__46__1 and G_MCZ8393767__46__1 and G_MCZ8391485__46__1 and G_MCZ8388761__46__1

35. Lipid A:hexadecanoate transferase (n-C16:0) (extracellular membrane)
   H+ + KDO(2)-lipid (A) + Hexadecanoate (n-C16:0) -> Hepta-acylated KDO(2)-lipid (A) + H2O  (extracellular)
   Genes: G_MCZ8388663__46__1

36. Endotoxin Synthesis (palmitoleoyl ACP)
   Cis-hexadec-9-enoyl-[acyl-carrier protein] (n-C16:1) + KDO(2)-lipid IV(A) -> KDO(2)-lipid IV(A) with palmitoleoyl + Acyl carrier protein  (cytoplasm)
   Genes: G_MCZ8390977__46__1

37. Endotoxin Synthesis (myristoyl transferase)
   KDO(2)-lipid IV(A) with palmitoleoyl + Myristoyl-ACP (n-C14:0ACP) -> Cold adapted KDO(2)-lipid (A) + Acyl carrier protein  (cytoplasm)
   Genes: G_MCZ8390977__46__1

38. Lipid (cold) A transport via ABC system (periplasm)
   ATP [cytoplasm] + H2O [cytoplasm] + Cold adapted KDO(2)-lipid (A) [cytoplasm] -> H+ [cytoplasm] + Cold adapted KDO(2)-lipid (A) [periplasm] + ADP [cytoplasm] + Phosphate [cytoplasm]
   Genes: G_MCZ8393309__46__1

39. Cold lipid A transport via ABC system (periplasm to extracellular)
   Cold adapted KDO(2)-lipid (A) [periplasm] + ATP [cytoplasm] + H2O [cytoplasm] -> H+ [cytoplasm] + ADP [cytoplasm] + Cold adapted KDO(2)-lipid (A) [extracellular] + Phosphate [cytoplasm]
   Genes: G_MCZ8391483__46__1

40. Phosphoethanolamine lipid A transport via ABC system (periplasm to extracellular)
   ATP [cytoplasm] + Phosphoethanolamine KDO(2)-lipid (A) [periplasm] + H2O [cytoplasm] -> H+ [cytoplasm] + ADP [cytoplasm] + Phosphate [cytoplasm] + Phosphoethanolamine KDO(2)-lipid (A) [extracellular]
   Genes: G_MCZ8392939__46__1

41. O16 antigen (x4) core oligosaccharide lipid A transport via ABC system (periplasm to extracellular)
   ATP [cytoplasm] + H2O [cytoplasm] + (O16 antigen)x4 core oligosaccharide lipid A [periplasm] -> H+ [cytoplasm] + (O16 antigen)x4 core oligosaccharide lipid A [extracellular] + ADP [cytoplasm] + Phosphate [cytoplasm]
   Genes: (G_MCZ8392645__46__1 or G_MCZ8392645__46__1) and G_MCZ8391483__46__1 and G_MCZ8391484__46__1 and G_MCZ8390717__46__1 and G_MCZ8393767__46__1 and G_MCZ8391485__46__1 and G_MCZ8388761__46__1